One subsystem of AGORA2 Helicobacter pylori B8, a genome-scale metabolic model of Helicobacter pylori B8, version 2.01: 6 reactions and 7 genes.
Reactions are grouped by the subsystem they have in other AGORA2 strains.

1. L-arabinose isomerase, EC 5.3.1.4
   L-arabinose <-> L-Ribulose  (cytoplasm)
   Genes: HPB8_RS07480
   MetaNetX MNXR5440

2. 2-dehydro-3-deoxygluconokinase, EC 2.7.1.178, 2.7.1.45
   2-Dehydro-3-deoxy-D-gluconate + ATP -> 2-Dehydro-3-deoxy-D-gluconate 6-phosphate + ADP + H+  (cytoplasm)
   Genes: HPB8_RS05000

3. D ribose aldose ketose isomerase
   D-ribose <-> D-ribulose  (cytoplasm)
   Genes: HPB8_RS00950
   MetaNetX MNXR71594

4. D-Galactono-1,4-lactone hydroxyacylhydrolase
   gamma-D-Galactonolactone + H2O <-> D-Galactonate + H+  (cytoplasm)
   Genes: WP_000173946.1

5. L-ribulose-5-phosphate 3-epimerase
   L-Ribulose 5-phosphate <-> L-Xylulose 5-phosphate  (cytoplasm)
   Genes: 693745.3.1635_38.peg
   MetaNetX MNXR5347

6. xylose isomerase, EC 5.3.1.5
   aldehydo-D-xylose <-> D-xylulose  (cytoplasm)
   Genes: HPB8_RS01560 or WP_000957637.1
   MetaNetX MNXR93714

Genes: HPB8_RS07480, HPB8_RS05000, HPB8_RS00950, WP_000173946.1, 693745.3.1635_38.peg, HPB8_RS01560, WP_000957637.1

Subsystem: Pentose and glucuronate interconversions